Alanine, aspartate and glutamate metabolism - Staphylococcus aureus subsp. aureus JKD6159 (CA-MRSA)
KEGG pathway suj00250
Organism: Staphylococcus aureus subsp. aureus JKD6159 (CA-MRSA) (Prokaryotes > Bacteria > Bacilli > Staphylococcus)
Derived from the reference map by orthology, which does not show that the pathway is active here.
Class: Metabolism > Amino acid metabolism

[Reactions]
  4-Aminobutanoate <=> Succinate semialdehyde. 4-Aminobutanoate + 2-Oxoglutarate <=> Succinate semialdehyde + L-Glutamate (R01648, EC 2.6.1.19). Catalysed by 4-aminobutyrate aminotransferase: SAA6159_02500.
  L-Glutamate <=> Ammonia + 2-Oxoglutarate. L-Glutamate + NAD+ + H2O <=> 2-Oxoglutarate + Ammonia + NADH + H+ (R00243, EC 1.4.1.2). Catalysed by glutamate dehydrogenase: SAA6159_00817.
  L-Glutamate <=> Ammonia + 2-Oxoglutarate. L-Glutamate + NADP+ + H2O <=> 2-Oxoglutarate + Ammonia + NADPH + H+ (R00248, EC 1.4.1.13). Catalysed by glutamate synthase (NADPH) large chain: gltB (SAA6159_00421); glutamate synthase (NADPH) small chain: SAA6159_00422.
  L-Glutamine + 2-Oxoglutarate => L-Glutamate. 2 L-Glutamate + NADP+ <=> L-Glutamine + 2-Oxoglutarate + NADPH + H+ (R00114, EC 1.4.1.13). Catalysed by glutamate synthase (NADPH) large chain: gltB; glutamate synthase (NADPH) small chain: SAA6159_00422.
  L-Glutamate => L-Glutamine. ATP + L-Glutamate + Ammonia <=> ADP + Orthophosphate + L-Glutamine (R00253, EC 6.3.1.2). Catalysed by glutamine synthetase: glnA (SAA6159_01163).
  L-Glutamine => Ammonia + L-Glutamate. L-Glutamine + H2O <=> L-Glutamate + Ammonia (R00256, EC 3.5.1.2, 6.3.5.5). Catalysed by carbamoyl-phosphate synthase large subunit: carB (SAA6159_01056); carbamoyl-phosphate synthase small subunit: SAA6159_01055; phosphoribosylformylglycinamidine synthase subunit PurQ / glutaminase: purQ (SAA6159_00924).
  L-Glutamine => Carbamoyl phosphate. 2 ATP + L-Glutamine + HCO3- + H2O <=> 2 ADP + Orthophosphate + L-Glutamate + Carbamoyl phosphate (R00575, EC 6.3.5.5). Catalysed by carbamoyl-phosphate synthase large subunit: carB; carbamoyl-phosphate synthase small subunit: SAA6159_01055.
  2-Oxoglutaramate => 2-Oxoglutarate. 2-Oxoglutaramate + H2O <=> 2-Oxoglutarate + Ammonia (R00269, EC 3.5.1.3). Catalysed by omega-amidase: SAA6159_01948.
  L-Glutamine => D-Glucosamine 6-phosphate. L-Glutamine + D-Fructose 6-phosphate <=> L-Glutamate + D-Glucosamine 6-phosphate (R00768, EC 2.6.1.16). Catalysed by glutamine---fructose-6-phosphate transaminase (isomerizing): glmS (SAA6159_02064).
  L-Glutamine => 5-Phosphoribosylamine. 5-Phosphoribosylamine + Diphosphate + L-Glutamate <=> L-Glutamine + 5-Phospho-alpha-D-ribose 1-diphosphate + H2O (R01072, EC 2.4.2.14). Catalysed by amidophosphoribosyltransferase: purF (SAA6159_00926).
  (S)-1-Pyrroline-5-carboxylate <=> L-Glutamate. (S)-1-Pyrroline-5-carboxylate + NAD+ + 2 H2O <=> L-Glutamate + NADH + H+ (R00707, EC 1.2.1.88). Catalysed by 1-pyrroline-5-carboxylate dehydrogenase: pruA (SAA6159_02450).
  (S)-1-Pyrroline-5-carboxylate <=> L-Glutamate. (S)-1-Pyrroline-5-carboxylate + NADP+ + 2 H2O <=> L-Glutamate + NADPH + H+ (R00708, EC 1.2.1.88). Catalysed by 1-pyrroline-5-carboxylate dehydrogenase: pruA.
  Pyruvate => L-Alanine. L-Alanine + NAD+ + H2O <=> Pyruvate + Ammonia + NADH + H+ (R00396, EC 1.4.1.1). Catalysed by alanine dehydrogenase: ald (SAA6159_01304), ald (SAA6159_01633).
  2-Oxosuccinamate => Oxaloacetate. 2-Oxosuccinamate + H2O <=> Oxaloacetate + Ammonia (R00348, EC 3.5.1.3). Catalysed by omega-amidase: SAA6159_01948.
  L-Asparagine => L-Aspartate. L-Asparagine + H2O <=> L-Aspartate + Ammonia (R00485, EC 3.5.1.1). Catalysed by L-asparaginase: SAA6159_01342.
  L-Aspartate => N6-(1,2-Dicarboxyethyl)-AMP. GTP + IMP + L-Aspartate <=> GDP + Orthophosphate + N6-(1,2-Dicarboxyethyl)-AMP (R01135, EC 6.3.4.4). Catalysed by adenylosuccinate synthase: SAA6159_00017.
  N6-(1,2-Dicarboxyethyl)-AMP => Fumarate. N6-(1,2-Dicarboxyethyl)-AMP <=> Fumarate + AMP (R01083, EC 4.3.2.2). Catalysed by adenylosuccinate lyase: purB (SAA6159_01839).
  L-Aspartate => N-Carbamoyl-L-aspartate. Carbamoyl phosphate + L-Aspartate <=> Orthophosphate + N-Carbamoyl-L-aspartate (R01397, EC 2.1.3.2). Catalysed by aspartate carbamoyltransferase catalytic subunit: SAA6159_01053.
  L-Aspartate => N-(L-Arginino)succinate. ATP + L-Citrulline + L-Aspartate <=> AMP + Diphosphate + N-(L-Arginino)succinate (R01954, EC 6.3.4.5). Catalysed by argininosuccinate synthase: SAA6159_00820.
  N-(L-Arginino)succinate => Fumarate. N-(L-Arginino)succinate <=> Fumarate + L-Arginine (R01086, EC 4.3.2.1). Catalysed by argininosuccinate lyase: argH (SAA6159_00819).

[Compounds on the reference map, across all species]
Ammonia; Pyruvate; L-Glutamate; 2-Oxoglutarate; Oxaloacetate; L-Alanine; Succinate; L-Aspartate; L-Glutamine; Fumarate; L-Asparagine; Citrate; Carbamoyl phosphate; Succinate semialdehyde; 4-Aminobutanoate; D-Glucosamine 6-phosphate; D-Aspartate; N-Carbamoyl-L-aspartate; 2-Oxoglutaramate; N-Acetyl-L-aspartate; 2-Oxosuccinamate; 5-Phosphoribosylamine; N-(L-Arginino)succinate; N6-(1,2-Dicarboxyethyl)-AMP; (S)-1-Pyrroline-5-carboxylate; N-Acetylaspartylglutamate; beta-Citryl-L-glutamate; N-Acetylaspartylglutamylglutamate

[Related pathways]
  Glycolysis / Gluconeogenesis; Citrate cycle (TCA cycle); Arginine biosynthesis; Purine metabolism; Pyrimidine metabolism; Glycine, serine and threonine metabolism; Monobactam biosynthesis; Lysine biosynthesis; Arginine and proline metabolism; Histidine metabolism; beta-Alanine metabolism; Cyanoamino acid metabolism; D-Amino acid metabolism; Glutathione metabolism; Amino sugar and nucleotide sugar metabolism; Pyruvate metabolism; Glyoxylate and dicarboxylate metabolism; Butanoate metabolism; C5-Branched dibasic acid metabolism; Nicotinate and nicotinamide metabolism; Pantothenate and CoA biosynthesis; Porphyrin metabolism; Nitrogen metabolism
